A KEGG organism pathway
Organism: Chlamydia trachomatis E/SW3 (Prokaryotes > Bacteria > Chlamydiota > Chlamydia)
Projected from a reference pathway through KEGG orthologs, so not all of it need apply to this organism.

## Genes
nth (ESW3_7091): endonuclease III [K10773; EC 3.2.2.-, 4.2.99.18]
ung (ESW3_6181): uracil-DNA glycosylase [K03648; EC 3.2.2.27]
ESW3_1081: putative DNA glycosylase [K03575; EC 3.2.2.31]
nfo (ESW3_6361): endonuclease IV [K01151; EC 3.1.21.2]
recJ (ESW3_4561): single-stranded-DNA-specific exonuclease [K07462; EC 3.1.-.-]
dnlJ (ESW3_1471): NAD-dependent DNA ligase [K01972; EC 6.5.1.2]

This pathway is Base excision repair - Chlamydia trachomatis E/SW3.
KEGG pathway ces03410
Class: Genetic Information Processing > Replication and repair
